Cardiolipin Biosynthesis CL(14:0/10:0(3-OH)/14:0/10:0(3-OH)) (SMP0672890)

Organism: Aeromonas media WS
Category: Metabolite Pathway / Metabolic
Propagated by homology from SMP0631201

Summary:
Phospholipids are membrane components in E. coli. The major phospholipids of E. coli are phosphatidylethanolamine, phosphatidylglycerol, and cardiolipin. All phospholipids contain sn-glycerol-3-phosphate esterified with fatty acids at the sn-1 and sn-2 positions. The reaction starts from a glycerone phosphate (dihydroxyacetone phosphate) produced in glycolysis. The glycerone phosphate is transformed into an sn-glycerol 3-phosphate (glycerol 3 phosphate) by NADPH-driven glycerol-3-phosphate dehydrogenase. sn-Glycerol 3-phosphate is transformed to a 1-acyl-sn-glycerol 3-phosphate (lysophosphatidic acid). This can be achieved by an sn-glycerol-3-phosphate acyltransferase that interacts either with a long-chain acyl-CoA or with an acyl-[acp]. The 1-acyl-sn-glycerol 3-phosphate is transformed into a 1,2-diacyl-sn-glycerol 3-phosphate (phosphatidic acid) through a 1-acylglycerol-3-phosphate O-acyltransferase. This compound is then converted into a CPD-diacylglycerol through a CTP phosphatidate cytididyltransferase. CPD-diacylglycerol can be transformed either into an L-1-phosphatidylserine or an L-1-phosphatidylglycerol-phosphate through a phosphatidylserine synthase or a phosphatidylglycerophosphate synthase, respectively. The L-1-phosphatidylserine transforms into L-1-phosphatidylethanolamine through a phosphatidylserine decarboxylase. On the other hand, L-1-phosphatidylglycerol-phosphate gets transformed into an L-1-phosphatidyl-glycerol through a phosphatidylglycerophosphatase. These 2 products combine to produce a cardiolipin and an ethanolamine. The L-1 phosphatidyl-glycerol can also interact with cardiolipin synthase resulting in a glycerol and a cardiolipin.